Organism: Mus musculus
Category: Metabolic

## Steps
1. NADH + Dihydroxyacetone phosphate + Hydrogen Ion => NAD + Glycerol 3-phosphate; catalyst: Glycerol-3-phosphate dehydrogenase [NAD(+)], cytoplasmic (Gpd1)
2. Nonadecanoyl-CoA + Glycerol 3-phosphate => Coenzyme A + LPA(19:0/0:0); catalyst: Glycerol-3-phosphate acyltransferase 1, mitochondrial (Gpam)
3. Transport: LPA(19:0/0:0) [Mitochondrial Outer Membrane] => LPA(19:0/0:0) [Endoplasmic Reticulum Membrane]
4. Docosanoyl-CoA + LPA(19:0/0:0) => Coenzyme A + PA(19:0/22:0); catalyst: 1-acyl-sn-glycerol-3-phosphate acyltransferase beta (Agpat2)
5. PA(19:0/22:0) + Water => Phosphate + DG(19:0/22:0/0:0); catalyst: Phosphatidate phosphatase LPIN1 (Lpin1)
6. Isohexadecanoyl-CoA + DG(19:0/22:0/0:0) => Coenzyme A + TG(19:0/22:0/i-16:0); catalyst: Diacylglycerol O-acyltransferase 1 (Dgat1)

## Linked pathways
Glycolysis via Dihydroxyacetone phosphate

## Proteins
Diacylglycerol O-acyltransferase 1 (Dgat1, Q9Z2A7); Glycerol-3-phosphate acyltransferase 1, mitochondrial (Gpam, Q61586); Phosphatidate phosphatase LPIN1 (Lpin1, Q91ZP3); 1-acyl-sn-glycerol-3-phosphate acyltransferase beta (Agpat2, Q8K3K7); Glycerol-3-phosphate dehydrogenase [NAD(+)], cytoplasmic (Gpd1, P13707)

## Metabolites
Coenzyme A; DG(19:0/22:0/0:0); Dihydroxyacetone phosphate; Docosanoyl-CoA; Glycerol 3-phosphate; Hydrogen Ion; Isohexadecanoyl-CoA; LPA(19:0/0:0); NAD; NADH; Nonadecanoyl-CoA; PA(19:0/22:0); Phosphate; TG(19:0/22:0/i-16:0); Water

## Description
A triglyceride (TG, triacylglycerol, TAG, or triacylglyceride) is an ester derived from glycerol and three fatty acids. Triglycerides are the main constituents of body fat in humans and other animals, as well as vegetable fat. They are also present in the blood to enable the bidirectional transference of adipose fat and blood glucose from the liver, and are a major component of human skin oils (Wikipedia). De novo biosynthesis of triglycerides is also known as the phosphatidic acid pathway, and it is mainly associated with the liver and adipose tissue. All membrane-localized enzymes are coloured dark green in the image. First, dihydroxyacetone phosphate (or glycerone phosphate) from glycolysis is used by the cytosolic enzyme glycerol-3-phosphate dehydrogenase [NAD(+)] to synthesize sn-glycerol 3-phosphate. Second, the mitochondrial outer membrane enzyme glycerol-3-phosphate acyltransferase esterifies an acyl-group to the sn-1 position of sn-glycerol 3-phosphate to form 1-acyl-sn-glycerol 3-phosphate (lysophosphatidic acid or LPA). The next three steps are localized to the endoplasmic reticulum membrane. The enzyme 1-acyl-sn-glycerol-3-phosphate acyltransferase converts LPA into phosphatidic acid (1,2-diacyl-sn-glycerol 3-phosphate) by esterifying an acyl-group to the sn-2 position of the glycerol backbone. Next, magnesium-dependent phosphatidate phosphatase catalyzes the conversion of phosphatidic acid into diacylglycerol. Last, the enzyme diacylglycerol O-acyltransferase synthesizes triacylglycerol from diacylglycerol and a fatty acyl-CoA.

Pathway: De Novo Triacylglycerol Biosynthesis TG(19:0/22:0/i-16:0) (SMP0101651, PW102691)